Rhodopseudomonas palustris CGA009 (jmcamza/biotech-strains-gems): 4 hydroxyphenylacetate catabolism
Organism: Rhodopseudomonas palustris CGA009
8 reactions and 8 genes.
The model file names no subsystems; reactions are grouped by the subsystem or pathway that their identifiers have in BiGG, VMH, KEGG or MetaCyc, so a group may be only a fragment of its pathway.

1. 4 hydroxyphenylacetate 3 monooxygenase FADH2 (4HOXPACMOF), EC 1.14.14.9
   FADH2 + O2 + 4-Hydroxyphenylacetate -> FAD + H2O + 3-4-Dihydroxyphenylacetate  (cytosol)
   Genes: thiD

2. 3 4 dihydroxyphenylacetate 2 3 dioxygenase (DHPDO), EC 1.13.11.15
   O2 + 3-4-Dihydroxyphenylacetate -> H+ + 2-Hydroxy-5-carboxymethylmuconate-Semialdehyde  (cytosol)
   Genes: hpaD

3. 4 carboxy 2 hydroxymuconate 6 semialdehyde dehydrogenase (CMCMSAD), EC 1.2.1.60
   H2O + NAD+ + 2-Hydroxy-5-carboxymethylmuconate-Semialdehyde -> 2 H+ + NADH + 5-Carboxymethyl-2-hydroxymuconate  (cytosol)
   Genes: hpaE

4. 5 carboxymethyl 2 hydroxymuconate delta isomerase (CMHMI), EC 5.3.3.10
   5-Carboxymethyl-2-hydroxymuconate -> 5-Carboxy-2-oxohept-3-enedioate  (cytosol)
   Genes: I8G32_RS19350

5. 5 carboxy 2 oxohept 3 enedioate decarboxylation (OPTCCL)
   H+ + 5-Carboxy-2-oxohept-3-enedioate -> CO2 + 2-Hydroxyhepta-2-4-dienedioate  (cytosol)
   Genes: I8G32_RS22825

6. 2hh24dd hydratase (2HH24DDH)
   H2O + 2-Hydroxyhepta-2-4-dienedioate -> 4-Hydroxy-2-ketopimelate  (cytosol)
   Genes: draG or hpaH

7. 4h2kpi Lyase (4H2KPILY), EC 4.1.2.52
   4-Hydroxy-2-ketopimelate -> Pyruvate + Succinic semialdehyde  (cytosol)
   Genes: I8G32_RS19330

8. 4 hydroxyphenylacetate 3 monooxygenase nadh (HPA3MO), EC 1.14.14.9
   H+ + NADH + O2 + 4-Hydroxyphenylacetate -> H2O + NAD+ + 3-4-Dihydroxyphenylacetate  (cytosol)
   Genes: thiD